One subsystem of KBase model GCF_001709315.1, a genome-scale metabolic model of Pantoea agglomerans: 3 reactions and 7 genes.
The model file names no subsystems; reactions are grouped by the subsystem or pathway that their identifiers have in BiGG, VMH, KEGG or MetaCyc, so a group may be only a fragment of its pathway.

- Fumarate + 2-Demethylmenaquinol 8 <-> Succinate + 2-Demethylmenaquinone 8 in the cytosol. fumarate reductase (EC 1.3.99.1), encoded by BEE12_RS12520 or (BEE12_RS12515 and BEE12_RS20075 and BEE12_RS12510) or (BEE12_RS12520 and BEE12_RS12525).
- Fumarate + Menaquinol 8 <-> Succinate + Menaquinone 8 in the cytosol. fumarate reductase (EC 1.3.99.1), encoded by BEE12_RS12520 or (BEE12_RS12515 and BEE12_RS20075 and BEE12_RS12510) or (BEE12_RS12520 and BEE12_RS12525).
- L-Malate + Menaquinone 8 -> Oxaloacetate + Menaquinol 8 in the cytosol. Malate dehydrogenase (menaquinone 8 as acceptor) (EC 1.1.99.16), encoded by BEE12_RS20095 and BEE12_RS05940.

Subsystem: Citric Acid Cycle